AGORA2 Staphylococcus aureus M1374: Terpenoid backbone biosynthesis
Organism: Staphylococcus aureus M1374
8 reactions and 5 genes.

1. 1-deoxy-D-xylulose 5-phosphate synthase (DXPS), EC 4.1.3.37
   Glyceraldehyde 3-phosphate + proton + Pyruvate → Carbon dioxide + 1-deoxy-D-xylulose 5-phosphate  (cytosol)

2. geranylgeranyltranstransferase (GGTT), EC 2.5.1.81
   2-trans,6-trans,10-trans-geranylgeranyl diphosphate(3-) + Isopentenyl diphosphate → all-trans-Pentaprenyl diphosphate + Diphosphate  (cytosol)
   Genes: WWO_RS10875 or WWO_RS10885

3. trans-pentaprenyltranstransferase (PPTT), EC 2.5.1.90
   Isopentenyl diphosphate + all-trans-Pentaprenyl diphosphate → all-trans-Hexaprenyl diphosphate + Diphosphate  (cytosol)
   Genes: WWO_RS10875 or WWO_RS10885

4. trans-hexaprenyltranstransferase (HEXTT), EC 2.5.1.30
   all-trans-Hexaprenyl diphosphate + Isopentenyl diphosphate → all-trans-Heptaprenyl diphosphate + Diphosphate  (cytosol)
   Genes: WWO_RS10885 and WWO_RS10875

5. all-trans-Heptaprenyltransferase (HETT), EC 2.5.1.90
   all-trans-Heptaprenyl diphosphate + Isopentenyl diphosphate → all-trans-Octaprenyl diphosphate + Diphosphate  (cytosol)

6. 2-C-methyl-D-erythritol 4-phosphate cytidylyltransferase (MEPCT), EC 2.7.7.60
   2-C-methyl-D-erythritol 4-phosphate + CTP + proton → 4-(cytidine 5-diphospho)-2-C-methyl-D-erythritol + Diphosphate  (cytosol)
   Genes: WWO_RS05030 or WWO_RS05050

7. 4-(cytidine 5-diphospho)-2-C-methyl-D-erythritol kinase (CDPMEK), EC 2.7.1.148
   4-(cytidine 5-diphospho)-2-C-methyl-D-erythritol + ATP → 2-phospho-4-(cytidine 5-diphospho)-2-C-methyl-D-erythritol + ADP + proton  (cytosol)
   Genes: WWO_RS06230

8. prenyl transferase (PREN), EC 2.5.1.30
   Farnesyl diphosphate + 4 Isopentenyl diphosphate → all-trans-Heptaprenyl diphosphate + 4 Diphosphate  (cytosol)